Organism: Saccharomyces cerevisiae S288C
Source: YMDB

## Proteins
Probable 1-acyl-sn-glycerol-3-phosphate acyltransferase (SLC1, YDL052C, P33333); Glycerol-3-phosphate O-acyltransferase 1 (GPT1, YBL011W, P32784); Glycerol-3-phosphate O-acyltransferase 2 (GPT2, YKR067W, P36148); Lysophospholipid acyltransferase (ALE1, YOR175C, Q08548); CDP-diacylglycerol--glycerol-3-phosphate 3-phosphatidyltransferase (PGS1, YCL004W, P25578); Phosphatidate cytidylyltransferase (CDS1, YBR029C, P38221); Cardiolipin synthase (CRD1, YDL142C, Q07560); Lipase 5 (TGL5, YOR081C, Q12043); Lipase 4 (TGL4, YKR089C, P36165); Phosphatidylglycerophosphatase GEP4, mitochondrial (GEP4, YHR100C, P38812); Taz1p (N1NWI7); Cld1p (N1P9W4); Mitochondrial distribution and morphology protein 35 (MDM35, YKL053C-A, O60200); Mitochondrial distribution and morphology protein 10 (MDM10, YAL010C, P18409); Maintenance of mitochondrial morphology protein 1 (MMM1, YLL006W, P41800); Mitochondrial distribution and morphology protein 34 (MDM34, YGL219C, P53083); Phosphatidate cytidylyltransferase, mitochondrial (TAM41, YGR046W, P53230); Protein UPS1, mitochondrial (UPS1, YLR193C, Q05776); Lysophosphatidic acid:oleoyl-CoA acyltransferase 1 (LOA1, YPR139C, Q06508); Mitochondrial distribution and morphology protein 12 (MDM12, YOL009C, Q92328)

## Metabolites
Coenzyme A; Glycerol 3-phosphate; Pyrophosphate; LPA(16:0/0:0); Cytidine triphosphate; Palmityl-CoA; Dihydroxyacetone phosphate; Cytidine monophosphate; NADPH; NADP; hexadec-2-enoyl-CoA; palmitoyl-CoA; hydron; water; phosphate; PA(16:0/16:1(9Z)); CL(14:1(9Z)/14:1(9Z)/20:0/22:1(9Z)); 1-MLCL(0:0/16:0/16:0/16:0); 2-MLCL(16:0/16:0/16:0/0:0); CDP-DG(14:1(9Z)/14:1(9Z)); CDP-DG(20:0/22:1(9Z)); PA(14:1(9Z)/14:1(9Z)); PGP(16:0/16:0); PG(16:0/16:0); Glycerone phosphate

## Reactions of these enzymes among the pathway's metabolites
1. PA(14:1(9Z)/14:1(9Z)) + Hydrogen Ion + Cytidine triphosphate => Pyrophosphate + CDP-DG(14:1(9Z)/14:1(9Z)); enzyme: Phosphatidate cytidylyltransferase (CDS1), Phosphatidate cytidylyltransferase, mitochondrial (TAM41)
2. CDP-DG(14:1(9Z)/14:1(9Z)) + Glycerol 3-phosphate => PGP(16:0/16:0) + Hydrogen Ion + Cytidine monophosphate; enzyme: CDP-diacylglycerol--glycerol-3-phosphate 3-phosphatidyltransferase (PGS1)
3. PGP(16:0/16:0) + water => phosphate + PG(16:0/16:0); enzyme: Phosphatidylglycerophosphatase GEP4, mitochondrial (GEP4)
4. PG(16:0/16:0) + CDP-DG(20:0/22:1(9Z)) => Cytidine monophosphate + Hydrogen Ion + CL(14:1(9Z)/14:1(9Z)/20:0/22:1(9Z)); enzyme: Cardiolipin synthase (CRD1)
5. CL(14:1(9Z)/14:1(9Z)/20:0/22:1(9Z)) => 1-MLCL(0:0/16:0/16:0/16:0); enzyme: Cld1p (N1P9W4)
6. 2-MLCL(16:0/16:0/16:0/0:0) => CL(14:1(9Z)/14:1(9Z)/20:0/22:1(9Z)); enzyme: Taz1p (N1NWI7)

Pathway: Cardiolipin Biosynthesis CL(14:1(9Z)/14:1(9Z)/20:0/22:1(9Z)) (PW010687)